# Cardiolipin Biosynthesis CL(8:0/12:0/14:0/a-21:0) (SMP0668038)

Organism: Rattus norvegicus
Category: Metabolite Pathway / Metabolic
Propagated by homology from SMP0227063

## Summary
Cardiolipin (CL) is an important component of the inner mitochondrial membrane where it constitutes about 20% of the total lipid composition. It is essential for the optimal function of numerous enzymes that are involved in mitochondrial energy metabolism (Wikipedia). Cardiolipin biosynthesis occurs mainly in the mitochondria, but there also exists an alternative synthesis route for CDP-diacylglycerol that takes place in the endoplasmic reticulum. This second route may supplement this pathway. All membrane-localized enzymes are coloured dark green in the image. First, dihydroxyacetone phosphate (or glycerone phosphate) from glycolysis is used by the cytosolic enzyme glycerol-3-phosphate dehydrogenase [NAD(+)] to synthesize sn-glycerol 3-phosphate. Second, the mitochondrial outer membrane enzyme glycerol-3-phosphate acyltransferase esterifies an acyl-group to the sn-1 position of sn-glycerol 3-phosphate to form 1-acyl-sn-glycerol 3-phosphate (lysophosphatidic acid or LPA). Third, the enzyme 1-acyl-sn-glycerol-3-phosphate acyltransferase converts LPA into phosphatidic acid (PA or 1,2-diacyl-sn-glycerol 3-phosphate) by esterifying an acyl-group to the sn-2 position of the glycerol backbone. PA is then transferred to the inner mitochondrial membrane to continue cardiolipin synthesis. Fourth, magnesium-dependent phosphatidate cytidylyltransferase catalyzes the conversion of PA into CDP-diacylglycerol. Fifth, CDP-diacylglycerol--glycerol-3-phosphate 3-phosphatidyltransferase synthesizes phosphatidylglycerophosphate (PGP). Sixth, phosphatidylglycerophosphatase and protein-tyrosine phosphatase dephosphorylates PGP to form phosphatidylglycerol (PG). Last, cardiolipin synthase catalyzes the synthesis of cardiolipin by transferring a phosphatidyl group from a second CDP-diacylglycerol to PG. It requires a divalent metal cation cofactor.

## References
PMID 15057822, PMID 22673903, PMID 15489334, PMID 15632090